A KEGG organism pathway
Organism: Helicobacter pylori oki154 (Prokaryotes > Bacteria > Campylobacterota > Helicobacter)
Genes are placed on KEGG's reference pathway by orthology. The organism may not use every step.

Reactions
* di-trans,poly-cis-Undecaprenyl diphosphate => di-trans,poly-cis-Undecaprenyl phosphate. di-trans,poly-cis-Undecaprenyl diphosphate + H2O <=> di-trans,poly-cis-Undecaprenyl phosphate + Orthophosphate (R05627, EC 3.6.1.27). Catalysed by undecaprenyl-diphosphatase: HPOKI154_04350.
* UDP-N-acetyl-D-glucosamine + di-trans,poly-cis-Undecaprenyl phosphate => N-Acetyl-alpha-D-glucosaminyl-diphospho-ditrans,octacis-undecaprenol. UDP-N-acetyl-D-glucosamine + di-trans,poly-cis-Undecaprenyl phosphate <=> N-Acetyl-alpha-D-glucosaminyl-diphospho-ditrans,octacis-undecaprenol + UMP (R12859, EC 2.7.8.33). Catalysed by UDP-GlcNAc:undecaprenyl-phosphate/decaprenyl-phosphate GlcNAc-1-phosphate transferase: HPOKI154_00050.

This pathway is Teichoic acid biosynthesis - Helicobacter pylori oki154.
KEGG pathway hpye00552
Class: Metabolism > Glycan biosynthesis and metabolism
